Cardiolipin Biosynthesis CL(i-14:0/a-13:0/i-22:0/i-19:0) (SMP0061132, PW062083)

Organism: Homo sapiens
Category: Metabolite Pathway / Disease

Summary:
Cardiolipin (CL) is an important component of the inner mitochondrial membrane where it constitutes about 20% of the total lipid composition. It is essential for the optimal function of numerous enzymes that are involved in mitochondrial energy metabolism. (Wikipedia) Cardiolipin biosynthesis occurs mainly in the mitochondria, but there also exists an alternative synthesis route for CDP-diacylglycerol that takes place in the endoplasmic reticulum. This second route may supplement this pathway. All membrane-localized enzymes are coloured dark green in the image. First, dihydroxyacetone phosphate (or glycerone phosphate) from glycolysis is used by the cytosolic enzyme glycerol-3-phosphate dehydrogenase [NAD(+)] to synthesize sn-glycerol 3-phosphate. Second, the mitochondrial outer membrane enzyme glycerol-3-phosphate acyltransferase esterifies an acyl-group to the sn-1 position of sn-glycerol 3-phosphate to form 1-acyl-sn-glycerol 3-phosphate (lysophosphatidic acid or LPA). Third, the enzyme 1-acyl-sn-glycerol-3-phosphate acyltransferase converts LPA into phosphatidic acid (PA or 1,2-diacyl-sn-glycerol 3-phosphate) by esterifying an acyl-group to the sn-2 position of the glycerol backbone. PA is then transferred to the inner mitochondrial membrane to continue cardiolipin synthesis. Fourth, magnesium-dependent phosphatidate cytidylyltransferase catalyzes the conversion of PA into CDP-diacylglycerol. Fifth, CDP-diacylglycerol--glycerol-3-phosphate 3-phosphatidyltransferase synthesizes phosphatidylglycerophosphate (PGP). Sixth, phosphatidylglycerophosphatase and protein-tyrosine phosphatase dephosphorylates PGP to form phosphatidylglycerol (PG). Last, cardiolipin synthase catalyzes the synthesis of cardiolipin by transferring a phosphatidyl group from a second CDP-diacylglycerol to PG. It requires a divalent metal cation cofactor. Newly synthesized cardiolipins undergo remodeling, a process carried out by the enzyme tafazzin. A mutated tafazzin gene disrupts this post-synthetic remodeling and causes Barth syndrome (BTHS), an X-linked human disease (PMID: 16973164). BTHS patients seem to lack acyl specificity and consequently, many potential cardiolipin species can exist (PMID: 16226238).

Reactions:
1. NADH + Dihydroxyacetone phosphate + Hydrogen Ion => NAD + Glycerol 3-phosphate; catalysed by Glycerol-3-phosphate dehydrogenase [NAD(+)], cytoplasmic (GPD1)
2. Isotetradecanoyl-CoA + Glycerol 3-phosphate => Coenzyme A + LPA(i-14:0/0:0); catalysed by Glycerol-3-phosphate acyltransferase 1, mitochondrial (GPAM)
3. LPA(i-14:0/0:0) + Anteisotridecanoyl-CoA => Coenzyme A + PA(i-14:0/a-13:0); catalysed by 1-acyl-sn-glycerol-3-phosphate acyltransferase epsilon (AGPAT5)
4. Cytidine triphosphate + PA(i-14:0/a-13:0) => CDP-DG(i-14:0/a-13:0) + Pyrophosphate; catalysed by Phosphatidate cytidylyltransferase 2 (CDS2); EC 2.7.7.41
5. CDP-DG(i-14:0/a-13:0) + Glycerol 3-phosphate => Cytidine monophosphate + PGP(i-14:0/a-13:0); catalysed by CDP-diacylglycerol--glycerol-3-phosphate 3-phosphatidyltransferase, mitochondrial (PGS1); EC 2.7.8.5
6. Water + PGP(i-14:0/a-13:0) => PG(i-14:0/a-13:0) + Phosphate; catalysed by Phosphatidylglycerophosphatase and protein-tyrosine phosphatase 1 (PTPMT1)
7. CDP-DG(i-22:0/i-19:0) + PG(i-14:0/a-13:0) => Cytidine monophosphate + CL(i-14:0/a-13:0/i-22:0/i-19:0); catalysed by Cardiolipin synthase (CRLS1)

Linked pathways:
Glycolysis via Dihydroxyacetone phosphate

Proteins:
Phosphatidate cytidylyltransferase 2 (CDS2, O95674); Cardiolipin synthase (CRLS1, Q9UJA2); CDP-diacylglycerol--glycerol-3-phosphate 3-phosphatidyltransferase, mitochondrial (PGS1, Q32NB8); Glycerol-3-phosphate acyltransferase 1, mitochondrial (GPAM, Q9HCL2); Glycerol-3-phosphate dehydrogenase [NAD(+)], cytoplasmic (GPD1, P21695); Phosphatidylglycerophosphatase and protein-tyrosine phosphatase 1 (PTPMT1, Q8WUK0); 1-acyl-sn-glycerol-3-phosphate acyltransferase epsilon (AGPAT5, Q9NUQ2)

Metabolites:
Anteisotridecanoyl-CoA; CDP-DG(i-14:0/a-13:0); CDP-DG(i-22:0/i-19:0); CL(i-14:0/a-13:0/i-22:0/i-19:0); Coenzyme A; Cytidine monophosphate; Cytidine triphosphate; Dihydroxyacetone phosphate; Glycerol 3-phosphate; Hydrogen Ion; Isotetradecanoyl-CoA; LPA(i-14:0/0:0); NAD; NADH; PA(i-14:0/a-13:0); PG(i-14:0/a-13:0); PGP(i-14:0/a-13:0); Phosphate; Pyrophosphate; Water

References:
PMID 16678169, PMID 21173190, PMID 22409430, PMID 18238778, PMID 16460752, PMID 24549054, PMID 7772607, PMID 14702039, PMID 17974005